Vitamin B6 metabolism in Gardnerella vaginalis 41V
Subsystem of 907262.3 (emmamglass/bacterialvaginosis_interactions), a genome-scale metabolic model of Gardnerella vaginalis 41V. It holds 3 reactions and 2 genes.
The model file names no subsystems; reactions are grouped by the subsystem or pathway that their identifiers have in BiGG, VMH, KEGG or MetaCyc, so a group may be only a fragment of its pathway.
Identifiers like gvg:HMPREF0421_20336 are KEGG genes, often of other species, which seem to stand in for this genome's matching genes.

1. PYRIDOXINE-4-DEHYDROGENASE-RXN, EC 1.1.1.65
   Pyridoxol + NADP ⇌ Pyridoxal + NADPH + H+  (cytosol)
   Genes: gvg:HMPREF0421_20336

2. ATP:pyridoxal 5'-phosphotransferase, EC 2.7.1.35
   ATP + Pyridoxal ⇌ ADP + Pyridoxal phosphate + H+  (cytosol)

3. O-Phospho-4-hydroxy-L-threonine phospho-lyase (adding water), EC 4.2.3.1
   4-(Phosphonooxy)-threonine + H2O → 4-Hydroxy-L-threonine + Phosphate  (cytosol)
   Genes: gvh:HMPREF9231_0704